Reactions with no subsystem in Lachnoclostridium nov ERR2230132
Subsystem of AGORA2 Lachnoclostridium nov ERR2230132, a genome-scale metabolic model of Lachnoclostridium nov ERR2230132, version 2.01. It holds 1 reaction.

1. bio1
   0.0030965 10-Formyltetrahydrofolate + 0.0030965 2-Demethylmenaquinone 8 + 0.0030965 5-Methyltetrahydrofolate + 0.0030965 acyl carrier protein + 0.025011 Peptidoglycan polymer (n subunits) + 0.0030965 Adenosylcobalamin + 0.42793 L-alanine + 0.0030965 S-Adenosyl-L-methionine + 0.2467 L-arginine + 0.20083 L-asparagine + 0.20083 L-aspartate + 40.1102 ATP + 0.0030965 calcium(2+) + 0.0030965 Chloride + 0.010648 cardiolipin (tetraoctadecanoyl, n-C18:0) + 0.010648 cardiolipin (14-methyl-hexadecanoyl, anteiso-C17) + 0.010648 cardiolipin (15-methyl-hexadecanoyl, iso-C17) + 0.0030965 CoA + 0.0030965 Co2+ + 0.084104 CTP + 0.0030965 Cu2+ + 0.076147 L-cysteine + 0.018301 dATP + 0.013742 dCTP + 0.013742 dGTP + DNA replication + 0.018301 dTTP + 0.0030965 FAD + 0.0030965 Fe2+ + 0.0030965 Fe3+ + 0.21909 L-glutamine + 0.21909 L-glutamate + 0.50987 Glycine + 0.001806 glycerol teichoic acid (n=45), linked, unsubstituted + 0.001806 glycerol teichoic acid (n=45), linked, D-ala substituted + 0.001806 glycerol teichoic acid (n=45), linked, glucose substituted + 0.0030965 Reduced glutathione + 0.13541 GTP + 35.5403 H2O + 0.079264 L-histidine + 0.2418 L-isoleucine + 0.0030965 potassium + 0.37539 L-leucine + 0.28544 L-lysine + 0.1278 L-methionine + 0.0030965 magnesium + 0.0030965 Mn2+ + 0.0030965 Menaquinone 8 + 0.0030965 NAD+ + 0.0030965 NADP+ + 0.010648 phosphatidylethanolamine (dioctadecanoyl, n-C18:0) + 0.010648 Phosphatidylethanolamine (14-methyl-hexadecanoyl, anteiso-C17) + 0.010648 Phosphatidylethanolamine (15-methyl-hexadecanoyl, iso-C17) + 0.010648 Phosphatidylglycerol (dioctadecanoyl, n-C18:0) + 0.010648 Phosphatidylglycerol (14-methyl-hexadecanoyl, anteiso-C17) + 0.010648 Phosphatidylglycerol (15-methyl-hexadecanoyl, iso-C17) + 0.15452 L-phenylalanine + 0.0030965 Protoheme + 0.18435 L-proline + Protein biosynthesis + 0.0030965 Putrescine + 0.0030965 Pyridoxal 5-phosphate + 0.0030965 Ubiquinone-8 + 0.0030965 Riboflavin + RNA transcription + 0.17946 L-serine + 0.0030965 Siroheme + 0.0030965 sulfate + 0.0030965 Spermidine + 0.001885 minor teichoic acid (acetylgalactosamine glucose phosphate, n=30) + 0.0030965 5,6,7,8-Tetrahydrofolate + 0.0030965 Thiamine diphosphate + 0.21107 L-threonine + 0.047202 L-tryptophan + 0.12068 L-tyrosine + 0.025011 Undecaprenyl diphosphate + 0.090832 UTP + 0.35223 L-valine + 0.0030965 Zinc → 0.025011 Peptidoglycan polymer (n-1 subunits) + 40 ADP + 0.0030965 apoprotein + Produced biomass + 0.0030965 Cobinamide + 0.0030965 5,6-Dimethylbenzimidazole + 40 H+ + 39.9969 phosphate + 0.48461 Diphosphate  (cytoplasm)